bin_003 (David-Lee86/min-com-choc): methylglyoxal degradation I
Organism: an organism or community that the file does not name
3 reactions and 5 genes.

reaction | equation | compartment | EC | gene rule | PMID
RXN-20917 | an electron-transfer quinone + (R)-lactate => an electron-transfer quinol + pyruvate | cytosol | - | bin_003_contig10_61526_63265_+ | -
S-(2-Hydroxyacyl)glutathione hydrolase | (R)-S-lactoylglutathione + H2O => H+ + glutathione + (R)-lactate | cytosol | - | (bin_003_contig9_111849_112691_+) or (bin_003_contig12_362645_363274_-) or (bin_003_contig10_483722_484477_+) | -
(R)-S-Lactoylglutathione methylglyoxal-lyase (isomerizing) | methylglyoxal + glutathione => (R)-S-lactoylglutathione | cytosol | - | bin_003_contig12_23618_24025_+ | -